Gut microbiome atlas model msp_0671: Glycolysis / Gluconeogenesis
Organism: Turicibacter sanguinis 1 (metagenomic species pangenome msp_0671)
22 reactions.
The model file names no subsystems; reactions are grouped by the subsystem or pathway that their identifiers have in BiGG, VMH, KEGG or MetaCyc, so a group may be only a fragment of its pathway.

- ATP + Oxaloacetate + H+ => ADP + CO2 + Phosphoenolpyruvate in the cytosol. ATP:oxaloacetate carboxy-lyase (transphosphorylating) (EC 4.1.1.49), no gene assigned.
- ADP + Phosphoenolpyruvate => ATP + Pyruvate in the cytosol. ATP:pyruvate O2-phosphotransferase (EC 2.7.1.40), no gene assigned.
- Pyruvate + TPP + H+ => CO2 + 2-Hydroxyethyl-ThPP in the cytosol. pyruvate:thiamin diphosphate acetaldehydetransferase (EC 1.2.4.1, 2.2.1.6, 4.1.1.1), no gene assigned.
- NADH + Pyruvate + H+ => NAD + L-Lactate in the cytosol. (S)-Lactate:NAD+ oxidoreductase (EC 1.1.1.27), no gene assigned.
- CoA + Pyruvate + 2 Oxidizedferredoxin => CO2 + Acetyl-CoA + 2 H+ + 2 Reducedferredoxin in the cytosol. pyruvate:ferredoxin 2-oxidoreductase (CoA-acetylating) (EC 1.2.7.1), no gene assigned.
- Oxaloacetate + GTP + H+ => CO2 + GDP + Phosphoenolpyruvate in the cytosol. GTP:oxaloacetate carboxy-lyase (transphosphorylating) (EC 4.1.1.32), no gene assigned.
- Oxaloacetate + H+ + ITP => CO2 + Phosphoenolpyruvate + IDP in the cytosol. ITP:oxaloacetate carboxy-lyase (transphosphorylating) (EC 4.1.1.32), no gene assigned.
- NAD + Ethanol <=> NADH + H+ + Acetaldehyde in the cytosol. Ethanol:NAD+ oxidoreductase (EC 1.1.1.1, 1.1.1.71), no gene assigned.
- H2O + NAD + Acetaldehyde => NADH + Acetate + 2 H+ in the cytosol. Acetaldehyde:NAD+ oxidoreductase (EC 1.2.1.3, 1.2.1.5), no gene assigned.
- Glucose-1-phosphate <=> D-glucose-6-phosphate in the cytosol. alpha-D-Glucose 1-phosphate 1,6-phosphomutase (EC 5.4.2.2, 5.4.2.5), no gene assigned.
- D-glucose-6-phosphate <=> beta-D-Glucose 6-phosphate in the cytosol. alpha-D-Glucose 6-phosphate ketol-isomerase (EC 5.1.3.15, 5.3.1.9), no gene assigned.
- beta-D-Glucose 6-phosphate <=> D-fructose-6-phosphate in the cytosol. beta-D-Glucose 6-phosphate ketol-isomerase (EC 5.3.1.9), no gene assigned.
- Glyceraldehyde3-phosphate <=> Glycerone-phosphate in the cytosol. D-Glyceraldehyde-3-phosphate ketol-isomerase (EC 5.3.1.1), no gene assigned.
- ADP + 1,3-Bisphospho-D-glycerate => ATP + H+ + 3-Phosphoglycerate in the cytosol. ATP:3-phospho-D-glycerate 1-phosphotransferase (EC 2.7.2.3), no gene assigned.
- 2-Phospho-D-glycerate <=> 3-Phosphoglycerate in the cytosol. 2-Phospho-D-glycerate 2,3-phosphomutase (EC 5.4.2.1, 5.4.2.4), no gene assigned.
- D-Glucose <=> beta-D-Glucose in the cytosol. alpha-D-Glucose 1-epimerase (EC 5.1.3.3), no gene assigned.
- ATP + beta-D-Glucose => ADP + beta-D-Glucose 6-phosphate in the cytosol. ATP:D-glucose 6-phosphotransferase (EC 2.7.1.1, 2.7.1.2), no gene assigned.
- D-Glucose + H+ + Protein N-pros-phosphohistidine => D-glucose-6-phosphate + Protein histidine in the cytosol. Protein-N(pai)-phosphohistidine:sugar N(pai)-phosphotransferase (EC 2.7.1.69), no gene assigned.
- H+ + Salicin + Protein N-pros-phosphohistidine => Salicin-6P + Protein histidine in the cytosol. Protein-N(pai)-phosphohistidine:sugar N(pai)-phosphotransferase (EC 2.7.1.69), no gene assigned.
- H2O + Salicin-6P => beta-D-Glucose 6-phosphate + Saligenin in the cytosol. Salicin 6-phosphate glucohydrolase (EC 3.2.1.86), no gene assigned.
- H+ + Ursin + Protein N-pros-phosphohistidine => Arbutin-6P + Protein histidine in the cytosol. Protein-N(pai)-phosphohistidine:sugar N(pai)-phosphotransferase (EC 2.7.1.69), no gene assigned.
- H2O + Arbutin-6P => Quinol + beta-D-Glucose 6-phosphate in the cytosol. Arbutin 6-phosphate glucohydrolase (EC 3.2.1.86), no gene assigned.